# Cell cycle - Caulobacter - Rhizorhabdus wittichii DC-6
KEGG pathway sphd04112
Organism: Rhizorhabdus wittichii DC-6 (Prokaryotes > Bacteria > Alphaproteobacteria > Rhizorhabdus)
Genes are placed on KEGG's reference pathway by orthology. The organism may not use every step.
Class: Cellular Processes > Cell growth and death

## Interactions and regulation (reference wiring, genes placed by orthology)
* Key: -> activation, -| inhibition, => induced expression, =| repressed expression, --- binding, -+- dissociation, ..> indirect effect, -/- lost interaction, ... state change.
* HY78_00005 [dnaA] => HY78_02345 [gcrA]; HY78_01080 [dnaB]/HY78_03900 [dnaB]/HY78_08570 [dnaB]
* HY78_02345 [gcrA] => HY78_00155 [ctrA]
* HY78_02345 [gcrA] =| HY78_01080 [dnaB]/HY78_03900 [dnaB]/HY78_08570 [dnaB]
* HY78_00155 [ctrA] => HY78_11595 [divK]; HY78_04515 [ftsQ]; HY78_04525 [ftsZ]; HY78_04520 [ftsA]; HY78_04485 [ftsW]; HY78_04490 [murG]; HY78_02365 [ccrM]; HY78_06750 [flp] group (HY78_06750 [flp], HY78_20510 [flp], HY78_23585 [flp], HY78_23590 [flp]); HY78_23790 [rcdA]
* HY78_11595 [divK] -| HY78_24130 [cckA]
* HY78_24130 [cckA] -> HY78_27615 [chpT] (phosphorylation)
* HY78_27615 [chpT] -> HY78_00155 [ctrA] (phosphorylation)
* HY78_27615 [chpT] -| HY78_27250 [cpdR] (phosphorylation)
* HY78_20845 [lon]/HY78_25400 [lon]/HY78_26145 [lon] -| HY78_02365 [ccrM]
* the complex of clpP + HY78_23705 [clpX] -| HY78_00155 [ctrA]
* the complex of clpP + HY78_23705 [clpX] -| HY78_27250 [cpdR]

## Genes
* HY78_20845: endopeptidase La [K01338; EC 3.4.21.53]
* HY78_25400: TIGR02688 family protein [K01338; EC 3.4.21.53]
* HY78_26145: endopeptidase La [K01338; EC 3.4.21.53]
* clpP (HY78_23700): ATP-dependent Clp protease proteolytic subunit [K01358; EC 3.4.21.92]
* HY78_00005: chromosomal replication initiation protein DnaA [K02313]
* HY78_01080: hypothetical protein [K02314; EC 5.6.2.3]
* HY78_03900: replicative DNA helicase [K02314; EC 5.6.2.3]
* HY78_08570: hypothetical protein [K02314; EC 5.6.2.3]
* HY78_04490: undecaprenyldiphospho-muramoylpentapeptide beta-N-acetylglucosaminyltransferase [K02563; EC 2.4.1.227]
* HY78_06750: Flp family type IVb pilin [K02651]
* HY78_20510: Flp family type IVb pilin [K02651]
* HY78_23585: Flp family type IVb pilin [K02651]
* HY78_23590: Flp family type IVb pilin [K02651]
* HY78_04525: cell division protein FtsZ [K03531]
* HY78_23705: ATP-dependent Clp protease ATP-binding subunit ClpX [K03544]
* HY78_04485: cell division protein FtsW [K03588; EC 2.4.99.28]
* HY78_04515: transposase [K03589]
* HY78_04520: cell division protein FtsA [K03590]
* HY78_11595: two-component system response regulator [K11443]
* HY78_25745: RIP metalloprotease RseP [K11749; EC 3.4.24.-]
* HY78_02365: site-specific DNA-methyltransferase [K13581; EC 2.1.1.72]
* HY78_02345: GcrA cell cycle regulator [K13583]
* HY78_00155: DNA-binding response regulator [K13584]
* HY78_24130: hybrid sensor histidine kinase/response regulator [K13587; EC 2.7.13.3]
* HY78_27615: histidine phosphotransferase [K13588]
* HY78_27250: response regulator [K13589]
* HY78_23790: regulator of CtrA degradation [K13592]
